Carbon fixation pathways in prokaryotes - Salmonella enterica subsp. enterica serovar Typhimurium 798
KEGG pathway sef00720
Organism: Salmonella enterica subsp. enterica serovar Typhimurium 798 (Prokaryotes > Bacteria > Enterobacteria > Salmonella)
The steps and any description are KEGG's general ones. This genome's genes are matched to them by orthology.
Class: Metabolism > Energy metabolism

[Phosphate acetyltransferase-acetate kinase pathway, acetyl-CoA => acetate (module M00579, complete in this genome)]
1. Acetyl-CoA <=> Acetyl phosphate. Acetyl-CoA + Orthophosphate <=> CoA + Acetyl phosphate (R00230, EC 2.3.1.8). Catalysed by phosphate acetyltransferase: pta (UMN798_2524).
2. Acetyl phosphate <=> Acetate. ATP + Acetate <=> ADP + Acetyl phosphate (R00315, EC 2.7.2.1). Catalysed by acetate kinase: ackA (UMN798_2523).

[Reductive citrate cycle (Arnon-Buchanan cycle) (module M00173, partly present)]
1. Acetyl-CoA => Pyruvate. 2 Reduced ferredoxin + Acetyl-CoA + CO2 + 2 H+ <=> 2 Oxidized ferredoxin + Pyruvate + CoA (R01196, EC 1.2.7.1). Catalysed by pyruvate-ferredoxin/flavodoxin oxidoreductase: UMN798_1731. Alternatively: Pyruvate + CoA + Oxidized flavodoxin <=> Acetyl-CoA + CO2 + Reduced flavodoxin (R10866, EC 1.2.8.1). Catalysed by pyruvate-ferredoxin/flavodoxin oxidoreductase: UMN798_1731.
2. Pyruvate => Phosphoenolpyruvate. ATP + Pyruvate + H2O <=> AMP + Phosphoenolpyruvate + Orthophosphate (R00199, EC 2.7.9.2). Catalysed by pyruvate, water dikinase: pps (UMN798_1406).
3. Phosphoenolpyruvate => Oxaloacetate. Orthophosphate + Oxaloacetate <=> H2O + Phosphoenolpyruvate + CO2 (R00345, EC 4.1.1.31). Catalysed by phosphoenolpyruvate carboxylase: ppc (UMN798_4465).
4. Oxaloacetate => (S)-Malate. (S)-Malate + NAD+ <=> Oxaloacetate + NADH + H+ (R00342, EC 1.1.1.37). Catalysed by malate dehydrogenase: mdh (UMN798_3652).
5. (S)-Malate <=> Fumarate. (S)-Malate <=> Fumarate + H2O (R01082, EC 4.2.1.2). Catalysed by fumarate hydratase D: UMN798_1446; fumarate hydratase, class I: fumA (UMN798_1526), fumB (UMN798_4660); fumarate hydratase subunit alpha: UMN798_0826; fumarate hydratase subunit beta: UMN798_0825; fumarate hydratase, class II: fumC (UMN798_1527).
6. Fumarate <=> Succinate. Quinone + Succinate <=> Hydroquinone + Fumarate (R02164, EC 1.3.5.1). Catalysed by succinate dehydrogenase flavoprotein subunit: sdhA (UMN798_0793); succinate dehydrogenase iron-sulfur subunit: sdhB (UMN798_0794); succinate dehydrogenase cytochrome b subunit: sdhC (UMN798_0791); succinate dehydrogenase membrane anchor subunit: sdhD (UMN798_0792); succinate dehydrogenase flavoprotein subunit: frdA (UMN798_4705); succinate dehydrogenase iron-sulfur subunit: frdB (UMN798_4704); succinate dehydrogenase subunit C: frdC (UMN798_4703); succinate dehydrogenase subunit D: frdD (UMN798_4702).
7. Succinate => Succinyl-CoA. ATP + Succinate + CoA <=> ADP + Orthophosphate + Succinyl-CoA (R00405, EC 6.2.1.5). Catalysed by succinyl-CoA synthetase alpha subunit: sucD (UMN798_0798); succinyl-CoA synthetase beta subunit: sucC (UMN798_0797).
8. Succinyl-CoA => 2-Oxoglutarate. Reaction R01197. No gene is listed for this step.
9. 2-Oxoglutarate => Isocitrate. Isocitrate + NADP+ <=> 2-Oxoglutarate + CO2 + NADPH + H+ (R00267, EC 1.1.1.42). Catalysed by isocitrate dehydrogenase: icdA (UMN798_1286).
10. Isocitrate => cis-Aconitate. Isocitrate <=> cis-Aconitate + H2O (R01900, EC 4.2.1.3). Catalysed by aconitate hydratase: acnA (UMN798_1801); aconitate hydratase 2 / 2-methylisocitrate dehydratase: acnB (UMN798_0177).
11. cis-Aconitate => Citrate. Citrate <=> cis-Aconitate + H2O (R01325, EC 4.2.1.3). Catalysed by aconitate hydratase: acnA; aconitate hydratase 2 / 2-methylisocitrate dehydratase: acnB.
12. Citrate => (3S)-Citryl-CoA. Reaction R01322. No gene is listed for this step.
13. (3S)-Citryl-CoA => Oxaloacetate + Acetyl-CoA. Reaction R00354. No gene is listed for this step.

[Further reactions]
* Acetyl-CoA => Malonyl-CoA. ATP + Acetyl-CoA + HCO3- <=> ADP + Orthophosphate + Malonyl-CoA (R00742, EC 6.4.1.2). Catalysed by acetyl-CoA carboxylase, biotin carboxylase subunit: accC (UMN798_3676); acetyl-CoA carboxylase carboxyl transferase subunit alpha: accA (UMN798_0253); acetyl-CoA carboxylase carboxyl transferase subunit beta: accD (UMN798_2554); acetyl-CoA carboxylase biotin carboxyl carrier protein: accB (UMN798_3675).
* Acetoacetyl-CoA => Acetyl-CoA. 2 Acetyl-CoA <=> CoA + Acetoacetyl-CoA (R00238, EC 2.3.1.9). Catalysed by acetyl-CoA C-acetyltransferase: UMN798_3282.
* CO2 => Formate. CO2 + Hydrogen <=> Formate (R12754, EC 1.17.98.5). Catalysed by formate dehydrogenase (hydrogenase) / hydrogen-dependent carbon dioxide reductase: UMN798_4643, UMN798_4644.
* 10-Formyltetrahydrofolate => 5,10-Methenyltetrahydrofolate. 5,10-Methenyltetrahydrofolate + H2O <=> 10-Formyltetrahydrofolate + H+ (R01655, EC 3.5.4.9). Catalysed by methylenetetrahydrofolate dehydrogenase (NADP+) / methenyltetrahydrofolate cyclohydrolase: folD (UMN798_0588).
* 5,10-Methenyltetrahydrofolate => 5,10-Methylenetetrahydrofolate. 5,10-Methylenetetrahydrofolate + NADP+ <=> 5,10-Methenyltetrahydrofolate + NADPH (R01220, EC 1.5.1.5). Catalysed by methylenetetrahydrofolate dehydrogenase (NADP+) / methenyltetrahydrofolate cyclohydrolase: folD.
* 5,10-Methylenetetrahydrofolate => 5-Methyltetrahydrofolate. 5-Methyltetrahydrofolate + NAD+ <=> 5,10-Methylenetetrahydrofolate + NADH + H+ (R07168, EC 1.5.1.54). Catalysed by methylenetetrahydrofolate reductase (NADH): metF (UMN798_4452).
* Acetate => Acetyl-CoA. ATP + Acetate + CoA <=> AMP + Diphosphate + Acetyl-CoA (R00235, EC 6.2.1.1). Catalysed by acetyl-CoA synthetase: acs (UMN798_4633).

[Modules complete in this genome]
* Phosphate acetyltransferase-acetate kinase pathway, acetyl-CoA => acetate (M00579)
